904144.3 (emmamglass/Gardnerella_Pangenome): Sphingolipid metabolism
Organism: Gardnerella greenwoodii 101
3 reactions and 4 genes.
The model file names no subsystems; reactions are grouped by the subsystem or pathway that their identifiers have in BiGG, VMH, KEGG or MetaCyc, so a group may be only a fragment of its pathway.
Identifiers like vir:X953_15095 are KEGG genes, often of other species, which seem to stand in for this genome's matching genes.

- Sulfatide + H2O ⇌ Cerebroside + Sulfate + H+ in the cytosol. Sulfatide sulfohydrolase (EC 3.1.6.1, 3.1.6.8), encoded by vir:X953_15095.
- 5-acetamido-3,5-dideoxy-D-glycero-beta-D-galacto-non-2-ulopyranosonate + Cerebroside ⇌ GM4 + H2O in the cytosol. Acylneuraminyl hydrolase (EC 3.2.1.18), encoded by gvh:HMPREF9231_0063.
- LacCer + H2O ⇌ alpha-D-Galactose + Glucocerebroside in the cytosol. R06099 (EC 3.2.1.23), encoded by bbp:BBPR_0482 or bbf:BBB_0459.